479437.5 (emmamglass/PATHGENN): Amino sugar and nucleotide sugar metabolism
Organism: Eggerthella lenta DSM 2243
18 reactions and 23 genes.
The model file names no subsystems; reactions are grouped by the subsystem or pathway that their identifiers have in BiGG, VMH, KEGG or MetaCyc, so a group may be only a fragment of its pathway.
Gene identifiers with a prefix, such as fro:AALO17_25360, appear to be sequence matches in KEGG and can belong to other species.

- 2-acetamido-3-O-[(1R)-1-carboxylatoethyl]-2-deoxy-6-O-phosphonato-beta-D-glucopyranose + H2O <-> D-Lactate + N-Acetyl-D-glucosamine 6-phosphate in the cytosol. N-Acetylmuramate 6-Phosphate Hydro-Lyase (N-Acetyl-D-Glucosamine 6-Phosphate Forming) (EC 4.2.1.126), encoded by fro:AALO17_25360.
- N-Acetyl-D-glucosamine 6-phosphate + H2O <-> Acetate + D-Glucosamine phosphate in the cytosol. N-Acetyl-D-glucosamine-6-phosphate amidohydrolase (EC 3.5.1.25), encoded by ele:Elen_2154.
- H2O + D-Glucosamine phosphate <-> NH3 + 6-O-phosphonato-beta-D-fructofuranose in the cytosol. D-Glucosamine-6-Phosphate Aminohydrolase (Ketol Isomerizing) (EC 3.5.99.6), encoded by ele:Elen_2155.
- D-Glucosamine phosphate <-> D-Glucosamine1-phosphate in the cytosol. Phosphoglucosamine Mutase (EC 5.4.2.10), encoded by ele:Elen_0717.
- D-Glucosamine1-phosphate + Acetyl-CoA -> CoA + H+ + N-Acetyl-D-glucosamine1-phosphate in the cytosol. Glucosamine-1-Phosphate N-Acetyltransferase (EC 2.3.1.157), encoded by ele:Elen_2772.
- N-Acetyl-D-glucosamine1-phosphate + UTP <-> PPi + UDP-N-acetylglucosamine in the cytosol. Udp-N-Acetylglucosamine Diphosphorylase (EC 2.7.7.23), encoded by ele:Elen_2772.
- UDP-N-acetylglucosamine -> UDP-2-acetamido-2,6-dideoxy-beta-L-arabino-4-hexulose + H2O in the cytosol. Udp-N-Acetylglucosamine Hydro-Lyase (Inverting; Udp-2-Acetamido-2,6-Dideoxy-Beta-L-Arabino-Hexos-4-Ulose-Forming) (EC 4.2.1.115), encoded by ppsc:EHS13_00590 or ele:Elen_2421.
- UDP-2-acetamido-4-amino-2,4,6-trideoxy-beta-L-altrose + 2-Oxoglutarate <-> L-Glutamate + UDP-2-acetamido-2,6-dideoxy-beta-L-arabino-4-hexulose in the cytosol. Udp-4-Amino-4,6-Dideoxy-N-Acetyl-Beta-L-Altrosamine:2-Oxoglutarate Aminotransferase (EC 2.6.1.92), encoded by clt:CM240_1652.
- UDP-L-Ara4O + L-Glutamate <-> UDP-L-Ara4N + 2-Oxoglutarate in the cytosol. rxn07474 (EC 2.6.1.87, 2.6.1.92), encoded by pse:NH8B_0426.
- Phosphoenolpyruvate + UDP-N-acetylglucosamine -> UDP-N-acetylglucosamine enolpyruvate + Phosphate in the cytosol. Phosphoenolpyruvate:Udp-N-Acetyl-D-Glucosamine 1-Carboxyvinyl-Transferase (EC 2.5.1.7), encoded by gob:Gobs_3103 or tez:BKM78_00580 or ele:Elen_1105 or day:FV141_05865 or serw:FY030_06315.
- UDP-MurNAc + NADP <-> UDP-N-acetylglucosamine enolpyruvate + NADPH + H+ in the cytosol. UDP-N-acetylmuramate:NADP+ oxidoreductase (EC 1.1.1.158, 1.3.1.98), encoded by ele:Elen_1438 or ele:Elen_2093.
- UDP-MurNAc + NAD <-> NADH + H+ + UDP-N-acetylglucosamine enolpyruvate in the cytosol. UDP-N-acetylmuramate:NADP+ oxidoreductase (EC 1.1.1.158, 1.3.1.98), encoded by ele:Elen_1438 or ele:Elen_2093.
- H2O + 2 NAD + UDP-N-acetylglucosamine <-> UDP-N-acetyl-D-glucosaminouronate + 2 NADH + 3 H+ in the cytosol. UDP-N-acetyl-D-glucosamine:NAD+ 6-oxidoreductase (EC 1.1.1.136), encoded by ele:Elen_0636 or hsc:HVS_10085.
- UDP-N-acetylglucosamine <-> UDP-N-acetyl-D-mannosamine in the cytosol. UDP-N-acetyl-D-glucosamine 2-epimerase (EC 5.1.3.14), encoded by ele:Elen_1601 or ele:Elen_2442.
- N-Acetyl-D-glucosamine 6-phosphate <-> N-Acetylmannosamine 6-phosphate in the cytosol. N-Acetyl-D-glucosamine 6-phosphate 2-epimerase (EC 5.1.3.9), encoded by ele:Elen_2152.
- 5-acetamido-3,5-dideoxy-D-glycero-beta-D-galacto-non-2-ulopyranosonate + CTP -> CMP-N-acetylneuraminate + PPi + H+ in the cytosol. CTP:N-acetylneuraminate cytidylyltransferase (EC 2.7.7.43), encoded by clc:Calla_1076.
- NeuNGc + CTP -> CMP-NeuNGc + PPi + H+ in the cytosol. Ctp:N-Glycoloylneuraminate Cytidylyltransferase (EC 2.7.7.43), encoded by clc:Calla_1076.
- UDP-N-acetyl-D-galactosamine + H2O + 2 NAD <-> UDP-N-acetyl-D-galactosaminuronic acid + 2 NADH + 3 H+ in the cytosol. rxn04703 (EC 1.1.1.-), encoded by ele:Elen_1917.